Path2Models BMID000000140868: Riboflavin metabolism
Organism: Clostridium botulinum (strain 657 / Type Ba4)
11 reactions and 14 genes.
The model assigns no subsystems; reactions are grouped by the KEGG pathway of their KEGG reaction, so a group may be only a fragment of its pathway. Arrows are two-way because the pipeline did not curate directions.

reaction | equation | compartment | EC | gene rule | PMID
ATP:FMN adenylyltransferase | H(+) + ATP + flavin mononucleotide <-> diphosphate(3-) + FAD | intracellular | 2.7.7.2 | CLJ_B2639 or MetaCyc_GCP3_2607_MONOMER | -
GTP 7,8-8,9-dihydrolase (diphosphate-forming) | 3 H2O + GTP <-> 2 H(+) + diphosphate(3-) + formate + 2,5-diamino-4-hydroxy-6-(5-phosphonatoribosylamino)pyrimidine(3-) | intracellular | 3.5.4.25 | CLJ_B3118 or MetaCyc_GCP3_3085_MONOMER | -
2,5-Diamino-6-hydroxy-4-(5-phosphoribosylamino)-pyrimidine 2-aminohydrolase | H(+) + H2O + 2,5-diamino-4-hydroxy-6-(5-phosphonatoribosylamino)pyrimidine(3-) <-> NH4(+) + 5-amino-6-(5-phospho-D-ribosylamino)uracil | intracellular | 3.5.4.26 | CLJ_B3120 or MetaCyc_GCP3_3087_MONOMER | -
5-amino-6-(5-phosphoribitylamino)uracil:NADP+ 1'-oxidoreductase | H(+) + 5-amino-6-(5-phospho-D-ribosylamino)uracil + NADPH <-> 5-amino-6-(5-phospho-D-ribitylamino)uracil + NADP(+) | intracellular | 1.1.1.193 | CLJ_B3120 or MetaCyc_GCP3_3087_MONOMER | -
R07280 | 5-amino-6-(D-ribitylamino)uracil + phosphate <-> 5-amino-6-(5-phospho-D-ribitylamino)uracil + H2O | intracellular | 3.1.3.- | - | -
FMNH2:NADP+ oxidoreductase | 2 H(+) + flavin mononucleotide + NADPH <-> FMNH2 + NADP(+) | intracellular | 1.5.1.-, 1.5.1.29, 1.5.1.38, 1.5.1.39 | MetaCyc_GCP3_872_MONOMER or MetaCyc_GCP3_2134_MONOMER or MetaCyc_GCP3_3409_MONOMER or MetaCyc_GCP3_3854_MONOMER | -
D-ribulose 5-phosphate formate-lyase (L-3,4-dihydroxybutan-2-one 4-phosphate-forming) | H(+) + 1-deoxy-L-glycero-tetrulose 4-phosphate + formate <-> D-ribulose 5-phosphate(2-) | intracellular | 4.1.99.12 | CLJ_B3118 or MetaCyc_GCP3_3085_MONOMER | -
ATP:riboflavin 5'-phosphotransferase | H(+) + flavin mononucleotide + ADP <-> riboflavin + ATP | intracellular | 2.7.1.26 | CLJ_B2639 or MetaCyc_GCP3_2607_MONOMER | -
6,7-Dimethyl-8-(1-D-ribityl)lumazine:6,7-dimethyl-8-(1-D-ribityl)lumazine 2,3-butanediyltransferase | H(+) + riboflavin + 5-amino-6-(D-ribitylamino)uracil <-> H(+) + 2 6,7-dimethyl-8-(1-D-ribityl)lumazine | intracellular | 2.5.1.9 | CLJ_B3119 or MetaCyc_GCP3_3086_MONOMER | -
5-amino-6-(D-ribitylamino)uracil butanedionetransferase | H(+) + 6,7-dimethyl-8-(1-D-ribityl)lumazine + 2 H2O + phosphate <-> H(+) + 1-deoxy-L-glycero-tetrulose 4-phosphate + 5-amino-6-(D-ribitylamino)uracil | intracellular | 2.5.1.78, 2.5.1.9 | CLJ_B3117 or MetaCyc_GCP3_3084_MONOMER | -
CTP:riboflavin 5'-phosphotransferase | H(+) + CDP + flavin mononucleotide <-> riboflavin + CTP(3-) | intracellular | 2.7.1.161 | CLJ_B2639 | -